One subsystem of EMBL GEMs Caulobacter crescentus CB15, a genome-scale metabolic model of Caulobacter crescentus CB15: 16 reactions and 11 genes.
The model file names no subsystems; reactions are grouped by the subsystem or pathway that their identifiers have in BiGG, VMH, KEGG or MetaCyc, so a group may be only a fragment of its pathway.

reaction | equation | compartment | EC | gene rule | PMID
4-Coumarate:Coa Ligase (AMP-Forming) | ATP + Coenzyme A + Trans 4 Hydroxycinnamate -> AMP + Diphosphate + P coumaroyl CoA C30H38N7O18P3S1 | cytosol | 6.2.1.12 | NP_422132.1 | -
Enoyl CoA hydratasealdolase | H2O + P coumaroyl CoA C30H38N7O18P3S1 -> Acetyl-CoA + 4-Hydroxybenzaldehyde | cytosol | - | NP_421204.1 | -
4 hydroxybenzoate NADPHoxygen oxidoreductase  3 hydroxylating | 4-Hydroxybenzoate + H+ + Nicotinamide adenine dinucleotide phosphate - reduced + O2 -> H2O + Nicotinamide adenine dinucleotide phosphate + 3,4-Dihydroxybenzoate | cytosol | 1.14.13.33 | NP_421207.1 | -
Protocatechuate 3 4 dioxygenase | O2 + 3,4-Dihydroxybenzoate -> 2 H+ + Cis,cis-Butadiene-1,2,4-tricarboxylate | cytosol | 1.13.11.3 | NP_421211.1 and NP_421212.1 | -
MUCCY kt | H+ + Cis,cis-Butadiene-1,2,4-tricarboxylate -> 4-Carboxymuconolactone | cytosol | 5.5.1.2 | NP_421213.1 | -
4CMLCL kt | H+ + 4-Carboxymuconolactone -> CO2 + 5-Oxo-4,5-dihydrofuran-2-acetate | cytosol | 4.1.1.44 | - | -
3-oxoadipate enol-lactone hydrolase | H2O + 5-Oxo-4,5-dihydrofuran-2-acetate -> H+ + 3-Oxoadipate | cytosol | 3.1.1.24 | NP_421214.1 | -
Feruloyl coenzyme A synthetase  AMP forming | ATP + Coenzyme A + 3,4-Dihydroxy-trans-cinnamate -> AMP + Diphosphate + Caffeoyl-CoA | cytosol | 6.2.1.12 | NP_422132.1 | -
Enoyl CoA hydratasealdolase | H2O + Caffeoyl-CoA -> Acetyl-CoA + 3,4-dihydroxybenzaldehyde | cytosol | - | NP_421204.1 | -
VNDH 3 | H2O + Nicotinamide adenine dinucleotide + 3,4-dihydroxybenzaldehyde -> 2 H+ + Nicotinamide adenine dinucleotide - reduced + 3,4-Dihydroxybenzoate | cytosol | - | NP_421205.1 | -
Coniferyl alcohol dehydrogenase | Nicotinamide adenine dinucleotide + Coniferol -> H+ + Nicotinamide adenine dinucleotide - reduced + Coniferyl aldehyde | cytosol | - | - | -
Coniferyl aldehyde dehydrogenase | H2O + Nicotinamide adenine dinucleotide + Coniferyl aldehyde -> 2 H+ + Nicotinamide adenine dinucleotide - reduced + Ferulate | cytosol | 1.2.1.68 | NP_420656.1 | -
Feruloyl coenzyme A synthetase  AMP forming | ATP + Coenzyme A + Ferulate -> AMP + Diphosphate + Feruloyl-CoA | cytosol | 6.2.1.34 | NP_422132.1 | -
Enoyl coa hydratasealdolase | H2O + Feruloyl-CoA -> Acetyl-CoA + Vanillin | cytosol | 4.1.2.41 | NP_421204.1 | -
VanillinNAD oxidoreductase | H2O + Nicotinamide adenine dinucleotide + Vanillin -> 2 H+ + Nicotinamide adenine dinucleotide - reduced + Vanillate | cytosol | 1.2.1.67 | NP_421205.1 | -
Vanillateoxygen oxidoreductase  demethylating | H+ + Nicotinamide adenine dinucleotide - reduced + O2 + Vanillate -> Formaldehyde + H2O + Nicotinamide adenine dinucleotide + 3,4-Dihydroxybenzoate | cytosol | 1.14.13.82 | NP_421196.1 and NP_421197.1 | -

Genes: NP_422132.1, NP_421207.1, NP_421204.1, NP_420656.1, NP_421213.1, NP_421214.1, NP_421211.1, NP_421212.1, NP_421205.1, NP_421196.1, NP_421197.1

Subsystem: Aromatic Compounds Degradation, B Ketoadipate pathway